EMBL GEMs Exiguobacterium aurantiacum DSM 6208: Starch and sucrose metabolism
Organism: Exiguobacterium aurantiacum DSM 6208
6 reactions and 6 genes.
The model file names no subsystems; reactions are grouped by the subsystem or pathway that their identifiers have in BiGG, VMH, KEGG or MetaCyc, so a group may be only a fragment of its pathway.

1. Beta-glucosidase (BGLA), EC 3.2.1.74
   H2O + Cellobiose => 2 D-Glucose  (cytosol)
   Genes: WP_029333983.1

2. Beta-glucoside kinase (BGLK)
   ATP + H2O + Cellobiose => ADP + D-Glucose 6-phosphate + D-Glucose + H+  (cytosol)
   Genes: WP_029333886.1

3. Beta-fructofuranosidase (FFSD1r)
   H2O + Alpha,alpha'-Trehalose 6-phosphate => D-Fructose + D-Glucose 6-phosphate  (cytosol)
   Genes: WP_029334326.1

4. Maltose 6  phosphate glucosidase (MAL6PG), EC 3.2.1.122
   H2O + Maltose 6'-phosphate => D-Glucose 6-phosphate + D-Glucose  (cytosol)
   Genes: WP_029334326.1

5. Alpha glucosidase (MALT), EC 3.2.1.20
   H2O + Maltose => 2 D-Glucose  (cytosol)
   Genes: WP_029333844.1 or WP_081828274.1

6. Maltose phosphorylase (MPL), EC 2.4.1.8
   Maltose + Phosphate => D-Glucose + Beta D Glucose 1 phosphate  (cytosol)
   Genes: WP_029335760.1